Inositol phosphate metabolism in Streptococcus lutetiensis 033
Subsystem of AGORA 1.03 Streptococcus lutetiensis 033, a genome-scale metabolic model of Streptococcus lutetiensis 033. It holds 3 reactions and 1 gene.

reaction | equation | compartment | EC | gene rule | PMID
MI1PP: Myo-Inositol 1-Phosphatase | H2O + 1D-myo-inositol 1-phosphate(2-) => myo-inositol + phosphate | cytosol | 3.1.3.25 | g.206799.CDS.1380 | -
MI3PP: Myo-Inositol 3-Phosphatase | H2O + 1D-myo-inositol 3-phosphate(2-) => myo-inositol + phosphate | cytosol | 3.1.3.25 | g.206799.CDS.1380 | -
MI4PP: Myo-Inositol 4-Phosphatase | H2O + 1D-myo-inositol 4-phosphate(2-) => myo-inositol + phosphate | cytosol | 3.1.3.25 | g.206799.CDS.1380 | -